AGORA2 Escherichia coli chi7122: Benzoate degradation
Organism: Escherichia coli chi7122
3 reactions and 2 genes.

- Coenzyme A + 3-Oxoadipyl-CoA → Acetyl-CoA + Succinyl-CoA in the cytosol. 3-oxoadipyl-CoA thiolase (EC 2.3.1.174), no gene assigned.
- cis-1,2-dihydroxycyclohexa-3,5-diene-1-carboxylate + Nicotinamide adenine dinucleotide → Catechol + Carbon dioxide + proton + Nicotinamide adenine dinucleotide - reduced in the cytosol. 1,2-dihydrodihydroxybenzoate dehydrogenase (EC 1.3.1.25), encoded by WP_000347664.1.
- Benzoylformate + proton ⇌ Benzaldehyde + Carbon dioxide in the cytosol. benzoylformate carboxy-lyase, encoded by BN16_RS12840.

Genes: WP_000347664.1, BN16_RS12840